Pathway: 2-Oxocarboxylic acid metabolism - Nocardioides anomalus
KEGG pathway nano01210
Organism: Nocardioides anomalus (Prokaryotes > Bacteria > Actinomycetota > Nocardioides)
Projected from a reference pathway through KEGG orthologs, so not all of it need apply to this organism.
Only part of this genome's gene assignments is listed here.
Class: Pathway map

[Valine/isoleucine biosynthesis, pyruvate => valine / 2-oxobutanoate => isoleucine (module M00019, complete in this genome)]
(1) Pyruvate => (S)-2-Acetolactate. (S)-2-Acetolactate + CO2 <=> 2 Pyruvate (R00226, EC 2.2.1.6). Catalysed by acetolactate synthase I/II/III large subunit: G5V58_05305; acetolactate synthase I/III small subunit: ilvN (G5V58_05310).
(2) (S)-2-Acetolactate <=> 3-Hydroxy-3-methyl-2-oxobutanoic acid (R05071, EC 1.1.1.86). Catalysed by ketol-acid reductoisomerase: ilvC (G5V58_05315).
(3) 3-Hydroxy-3-methyl-2-oxobutanoic acid => (R)-2,3-Dihydroxy-3-methylbutanoate. (R)-2,3-Dihydroxy-3-methylbutanoate + NADP+ <=> 3-Hydroxy-3-methyl-2-oxobutanoic acid + NADPH + H+ (R04440, EC 1.1.1.86). Catalysed by ketol-acid reductoisomerase: ilvC.
- Alternative to steps 2-3: (S)-2-Acetolactate => (R)-2,3-Dihydroxy-3-methylbutanoate. (R)-2,3-Dihydroxy-3-methylbutanoate + NADP+ <=> (S)-2-Acetolactate + NADPH + H+ (R04439, EC 1.1.1.86). Catalysed by ketol-acid reductoisomerase: ilvC.
(4) (R)-2,3-Dihydroxy-3-methylbutanoate => 3-Methyl-2-oxobutanoic acid. (R)-2,3-Dihydroxy-3-methylbutanoate <=> 3-Methyl-2-oxobutanoic acid + H2O (R04441, EC 4.2.1.9). Catalysed by dihydroxy-acid dehydratase: ilvD (G5V58_05235).
(5) 3-Methyl-2-oxobutanoic acid <=> L-Valine. L-Valine + 2-Oxoglutarate <=> 3-Methyl-2-oxobutanoic acid + L-Glutamate (R01214, EC 2.6.1.42). Catalysed by branched-chain amino acid aminotransferase: G5V58_05405, G5V58_12930, G5V58_25280.
(6) New starting compound: 2-Oxobutanoate => (S)-2-Aceto-2-hydroxybutanoate. Pyruvate + 2-Oxobutanoate <=> (S)-2-Aceto-2-hydroxybutanoate + CO2 (R08648, EC 2.2.1.6). Catalysed by acetolactate synthase I/II/III large subunit: G5V58_05305; acetolactate synthase I/III small subunit: ilvN.
(7) (S)-2-Aceto-2-hydroxybutanoate <=> (R)-3-Hydroxy-3-methyl-2-oxopentanoate (R05069, EC 1.1.1.86). Catalysed by ketol-acid reductoisomerase: ilvC.
(8) (R)-3-Hydroxy-3-methyl-2-oxopentanoate => (R)-2,3-Dihydroxy-3-methylpentanoate. (R)-2,3-Dihydroxy-3-methylpentanoate + NADP+ <=> (R)-3-Hydroxy-3-methyl-2-oxopentanoate + NADPH + H+ (R05068, EC 1.1.1.86). Catalysed by ketol-acid reductoisomerase: ilvC.
(9) (R)-2,3-Dihydroxy-3-methylpentanoate => (S)-3-Methyl-2-oxopentanoic acid. (R)-2,3-Dihydroxy-3-methylpentanoate <=> (S)-3-Methyl-2-oxopentanoic acid + H2O (R05070, EC 4.2.1.9). Catalysed by dihydroxy-acid dehydratase: ilvD.
(10) (S)-3-Methyl-2-oxopentanoic acid <=> L-Isoleucine. L-Isoleucine + 2-Oxoglutarate <=> (S)-3-Methyl-2-oxopentanoic acid + L-Glutamate (R02199, EC 2.6.1.42). Catalysed by branched-chain amino acid aminotransferase: G5V58_05405, G5V58_12930, G5V58_25280.

[Citrate cycle, first carbon oxidation, oxaloacetate => 2-oxoglutarate (module M00010, complete in this genome)]
(1) Oxaloacetate + Acetyl-CoA => Citrate. Citrate + CoA <=> Acetyl-CoA + H2O + Oxaloacetate (R00351, EC 2.3.3.1). Catalysed by citrate synthase: G5V58_00400, G5V58_02475, G5V58_21960.
(2) Citrate => Isocitrate. Citrate <=> cis-Aconitate + H2O (R01325, EC 4.2.1.3). Catalysed by aconitate hydratase: G5V58_08960. Then: Isocitrate <=> cis-Aconitate + H2O (R01900, EC 4.2.1.3). Catalysed by aconitate hydratase: G5V58_08960. Alternatively: Citrate <=> Isocitrate (R01324, EC 4.2.1.3). Catalysed by aconitate hydratase: G5V58_08960.
(3) Isocitrate => 2-Oxoglutarate. Isocitrate + NADP+ <=> Oxalosuccinate + NADPH + H+ (R01899, EC 1.1.1.42). Catalysed by isocitrate dehydrogenase: G5V58_16425. Then: Oxalosuccinate <=> 2-Oxoglutarate + CO2 (R00268, EC 1.1.1.42). Catalysed by isocitrate dehydrogenase: G5V58_16425. Alternatively: Isocitrate + NADP+ <=> 2-Oxoglutarate + CO2 + NADPH + H+ (R00267, EC 1.1.1.42). Catalysed by isocitrate dehydrogenase: G5V58_16425.

[Ornithine biosynthesis, glutamate => ornithine (module M00028, complete in this genome)]
(1) L-Glutamate => N-Acetyl-L-glutamate. Acetyl-CoA + L-Glutamate <=> CoA + N-Acetyl-L-glutamate (R00259, EC 2.3.1.1). Catalysed by glutamate N-acetyltransferase / amino-acid N-acetyltransferase: argJ (G5V58_12220); N-acetylglutamate synthase: G5V58_17040.
(2) N-Acetyl-L-glutamate => N-Acetyl-L-glutamate 5-phosphate. ATP + N-Acetyl-L-glutamate <=> ADP + N-Acetyl-L-glutamate 5-phosphate (R02649, EC 2.7.2.8). Catalysed by acetylglutamate kinase: argB (G5V58_12215).
(3) N-Acetyl-L-glutamate 5-phosphate => N-Acetyl-L-glutamate 5-semialdehyde. N-Acetyl-L-glutamate 5-semialdehyde + Orthophosphate + NADP+ <=> N-Acetyl-L-glutamate 5-phosphate + NADPH + H+ (R03443, EC 1.2.1.38). Catalysed by N-acetyl-gamma-glutamyl-phosphate reductase: G5V58_12230.
(4) N-Acetyl-L-glutamate 5-semialdehyde => N-Acetylornithine. N-Acetylornithine + 2-Oxoglutarate <=> N-Acetyl-L-glutamate 5-semialdehyde + L-Glutamate (R02283, EC 2.6.1.11). Catalysed by acetylornithine/N-succinyldiaminopimelate aminotransferase: G5V58_12210.
(5) N-Acetylornithine => L-Ornithine. N-Acetylornithine + L-Glutamate <=> L-Ornithine + N-Acetyl-L-glutamate (R02282, EC 2.3.1.35). Catalysed by glutamate N-acetyltransferase / amino-acid N-acetyltransferase: argJ.

[Leucine biosynthesis, 2-oxoisovalerate => 2-oxoisocaproate (module M00432, complete in this genome)]
(1) 3-Methyl-2-oxobutanoic acid + Acetyl-CoA => alpha-Isopropylmalate. alpha-Isopropylmalate + CoA <=> Acetyl-CoA + 3-Methyl-2-oxobutanoic acid + H2O (R01213, EC 2.3.3.13). Catalysed by 2-isopropylmalate synthase: G5V58_05430, leuA (G5V58_08105).
(2) alpha-Isopropylmalate => (2R,3S)-3-Isopropylmalate. alpha-Isopropylmalate <=> 2-Isopropylmaleate + H2O (R03968, EC 4.2.1.33). Catalysed by 3-isopropylmalate/(R)-2-methylmalate dehydratase large subunit: leuC (G5V58_05595); 3-isopropylmalate/(R)-2-methylmalate dehydratase small subunit: leuD (G5V58_05600). Then: (2R,3S)-3-Isopropylmalate <=> 2-Isopropylmaleate + H2O (R04001, EC 4.2.1.33). Catalysed by 3-isopropylmalate/(R)-2-methylmalate dehydratase large subunit: leuC; 3-isopropylmalate/(R)-2-methylmalate dehydratase small subunit: leuD.
(3) (2R,3S)-3-Isopropylmalate => 4-Methyl-2-oxopentanoate. (2R,3S)-3-Isopropylmalate + NAD+ <=> (2S)-2-Isopropyl-3-oxosuccinate + NADH + H+ (R04426, EC 1.1.1.85). Catalysed by 3-isopropylmalate dehydrogenase: G5V58_05400. Then: 4-Methyl-2-oxopentanoate + CO2 <=> (2S)-2-Isopropyl-3-oxosuccinate (R01652). Non-enzymatic.

[Isoleucine biosynthesis, pyruvate => 2-oxobutanoate (module M00535, partly present)]
(1) Pyruvate => (R)-2-Methylmalate. Reaction R07399.
(2) (R)-2-Methylmalate => 2-Methylmaleate. (R)-2-Methylmalate <=> 2-Methylmaleate + H2O (R03896, EC 4.2.1.35). Catalysed by 3-isopropylmalate/(R)-2-methylmalate dehydratase large subunit: leuC; 3-isopropylmalate/(R)-2-methylmalate dehydratase small subunit: leuD.
(3) 2-Methylmaleate => D-erythro-3-Methylmalate. 2-Methylmaleate + H2O <=> D-erythro-3-Methylmalate (R03898, EC 4.2.1.35). Catalysed by 3-isopropylmalate/(R)-2-methylmalate dehydratase large subunit: leuC; 3-isopropylmalate/(R)-2-methylmalate dehydratase small subunit: leuD.
(4) D-erythro-3-Methylmalate => 2-Oxobutanoate. 2-Oxobutanoate + CO2 + NADH + H+ <=> D-erythro-3-Methylmalate + NAD+ (R00994, EC 1.1.1.85). Catalysed by 3-isopropylmalate dehydrogenase: G5V58_05400.

[Further reactions]
- L-Aspartate => 4-Phospho-L-aspartate. ATP + L-Aspartate <=> ADP + 4-Phospho-L-aspartate (R00480, EC 2.7.2.4). Catalysed by aspartate kinase: G5V58_21110.
- 4-Phospho-L-aspartate => L-Aspartate 4-semialdehyde. L-Aspartate 4-semialdehyde + Orthophosphate + NADP+ <=> 4-Phospho-L-aspartate + NADPH + H+ (R02291, EC 1.2.1.11). Catalysed by aspartate-semialdehyde dehydrogenase: G5V58_21105.
- 2-Oxoglutarate => Succinyl-CoA. 2 Reduced ferredoxin + Succinyl-CoA + CO2 + 2 H+ <=> 2 Oxidized ferredoxin + 2-Oxoglutarate + CoA (R01197, EC 1.2.7.11, 1.2.7.3). Catalysed by 2-oxoglutarate/2-oxoacid ferredoxin oxidoreductase subunit alpha: G5V58_19315, G5V58_22015, G5V58_25405; 2-oxoglutarate/2-oxoacid ferredoxin oxidoreductase subunit beta: G5V58_19320, G5V58_22010, G5V58_25400; 2-oxoglutarate ferredoxin oxidoreductase subunit delta: G5V58_22000; 2-oxoglutarate ferredoxin oxidoreductase subunit gamma: G5V58_22020.
- 2-Oxoglutarate => Succinyl-CoA. 2-Oxoglutarate + CoA + NAD+ <=> Succinyl-CoA + CO2 + NADH + H+ (R08549, EC 1.2.1.105). Catalysed by dihydrolipoyl dehydrogenase: lpdA (G5V58_13290), lpdA (G5V58_16115); multifunctional 2-oxoglutarate metabolism enzyme: G5V58_14730.
- 2-Oxoadipate => Glutaryl-CoA. 2-Oxoadipate + CoA + NAD+ <=> Glutaryl-CoA + CO2 + NADH + H+ (R01933, EC 1.2.1.-). Catalysed by dihydrolipoyl dehydrogenase: lpdA.
- 2-Oxoadipate <=> L-2-Aminoadipate. L-2-Aminoadipate + 2-Oxoglutarate <=> 2-Oxoadipate + L-Glutamate (R01939, EC 2.6.1.39). Catalysed by 2-aminoadipate transaminase: G5V58_22840.
- Pyruvate => Acetyl-CoA. Pyruvate + CoA + NAD+ <=> Acetyl-CoA + CO2 + NADH + H+ (R00209, EC 1.2.1.104). Catalysed by pyruvate dehydrogenase E1 component: aceE (G5V58_08335); dihydrolipoyl dehydrogenase: lpdA.
- Pyruvate => Acetyl-CoA. 2 Reduced ferredoxin + Acetyl-CoA + CO2 + 2 H+ <=> 2 Oxidized ferredoxin + Pyruvate + CoA (R01196, EC 1.2.7.11). Catalysed by 2-oxoglutarate/2-oxoacid ferredoxin oxidoreductase subunit alpha: G5V58_19315, G5V58_22015, G5V58_25405; 2-oxoglutarate/2-oxoacid ferredoxin oxidoreductase subunit beta: G5V58_19320, G5V58_22010, G5V58_25400.
- 3-Methyl-2-oxobutanoic acid => 2-Methylpropanoyl-CoA. 3-Methyl-2-oxobutanoic acid + CoA + NAD+ <=> 2-Methylpropanoyl-CoA + CO2 + NADH + H+ (R01210, EC 1.2.1.25). Catalysed by 2-oxoisovalerate dehydrogenase E1 component subunit alpha: pdhA (G5V58_23805); 2-oxoisovalerate dehydrogenase E1 component subunit beta: G5V58_23810; dihydrolipoyl dehydrogenase: lpdA; 2-oxoisovalerate dehydrogenase E2 component (dihydrolipoyl transacylase): G5V58_23815.
- 2-Oxobutanoate <=> (S)-2-Aminobutanoate. (S)-2-Aminobutanoate + 2-Oxoglutarate <=> 2-Oxobutanoate + L-Glutamate (R10991, EC 2.6.1.42). Catalysed by branched-chain amino acid aminotransferase: G5V58_05405, G5V58_12930, G5V58_25280.
- (S)-3-Methyl-2-oxopentanoic acid => (S)-2-Methylbutanoyl-CoA. (S)-3-Methyl-2-oxopentanoic acid + CoA + NAD+ <=> (S)-2-Methylbutanoyl-CoA + CO2 + NADH + H+ (R03171, EC 1.2.1.25). Catalysed by 2-oxoisovalerate dehydrogenase E1 component subunit alpha: pdhA; 2-oxoisovalerate dehydrogenase E1 component subunit beta: G5V58_23810; dihydrolipoyl dehydrogenase: lpdA; 2-oxoisovalerate dehydrogenase E2 component (dihydrolipoyl transacylase): G5V58_23815.
- alpha-Isopropylmalate => (2R,3S)-3-Isopropylmalate. (2R,3S)-3-Isopropylmalate <=> alpha-Isopropylmalate (R10170, EC 4.2.1.33). Catalysed by 3-isopropylmalate/(R)-2-methylmalate dehydratase large subunit: leuC; 3-isopropylmalate/(R)-2-methylmalate dehydratase small subunit: leuD.
- (2R,3S)-3-Isopropylmalate => 4-Methyl-2-oxopentanoate. (2R,3S)-3-Isopropylmalate + NAD+ <=> 4-Methyl-2-oxopentanoate + CO2 + NADH + H+ (R10052, EC 1.1.1.85). Catalysed by 3-isopropylmalate dehydrogenase: G5V58_05400.
- 4-Methyl-2-oxopentanoate <=> L-Leucine. L-Leucine + 2-Oxoglutarate <=> 4-Methyl-2-oxopentanoate + L-Glutamate (R01090, EC 2.6.1.42). Catalysed by branched-chain amino acid aminotransferase: G5V58_05405, G5V58_12930, G5V58_25280.
- 4-Methyl-2-oxopentanoate => 3-Methylbutanoyl-CoA. 4-Methyl-2-oxopentanoate + CoA + NAD+ <=> 3-Methylbutanoyl-CoA + CO2 + NADH + H+ (R01651, EC 1.2.1.25). Catalysed by 2-oxoisovalerate dehydrogenase E1 component subunit alpha: pdhA; 2-oxoisovalerate dehydrogenase E1 component subunit beta: G5V58_23810; dihydrolipoyl dehydrogenase: lpdA; 2-oxoisovalerate dehydrogenase E2 component (dihydrolipoyl transacylase): G5V58_23815.
- L-Alanine <=> Pyruvate. L-Alanine + Glyoxylate <=> Pyruvate + Glycine (R00369, EC 2.6.1.-). Catalysed by 2-aminoadipate transaminase: G5V58_22840.
- 2-(2'-Methylthio)ethylmalic acid <=> 3-(2'-Methylthio)ethylmalic acid (R08620, EC 4.2.1.170). Catalysed by 3-isopropylmalate/(R)-2-methylmalate dehydratase large subunit: leuC.
- Links 2-Oxo-5-methylthiopentanoic acid and Homomethionine. 2-Oxo-5-methylthiopentanoic acid + L-Amino acid <=> Homomethionine + 2-Oxo acid (R08622, EC 2.6.1.-). Catalysed by branched-chain amino acid aminotransferase: G5V58_05405, G5V58_12930, G5V58_25280.
- 2-(3'-Methylthio)propylmalic acid <=> 3-(3'-Methylthio)propylmalic acid (R08624, EC 4.2.1.170). Catalysed by 3-isopropylmalate/(R)-2-methylmalate dehydratase large subunit: leuC.
- Links 2-Oxo-6-methylthiohexanoic acid and Dihomomethionine. 2-Oxo-6-methylthiohexanoic acid + L-Amino acid <=> Dihomomethionine + 2-Oxo acid (R08626, EC 2.6.1.-). Catalysed by branched-chain amino acid aminotransferase: G5V58_05405, G5V58_12930, G5V58_25280.
- 2-(4'-Methylthio)butylmalic acid <=> 3-(4'-Methylthio)butylmalic acid (R08628, EC 4.2.1.170). Catalysed by 3-isopropylmalate/(R)-2-methylmalate dehydratase large subunit: leuC.
- 2-(5'-Methylthio)pentylmalic acid <=> 3-(5'-Methylthio)pentylmalic acid (R08634, EC 4.2.1.170). Catalysed by 3-isopropylmalate/(R)-2-methylmalate dehydratase large subunit: leuC.
- 2-(6'-Methylthio)hexylmalic acid <=> 3-(6'-Methylthio)hexylmalic acid (R08641, EC 4.2.1.170). Catalysed by 3-isopropylmalate/(R)-2-methylmalate dehydratase large subunit: leuC.
- 2-(7'-Methylthio)heptylmalic acid <=> 3-(7'-Methylthio)heptylmalic acid (R08645, EC 4.2.1.170). Catalysed by 3-isopropylmalate/(R)-2-methylmalate dehydratase large subunit: leuC.

[Modules complete in this genome]
- Valine/isoleucine biosynthesis, pyruvate => valine / 2-oxobutanoate => isoleucine (M00019)
- Ornithine biosynthesis, glutamate => ornithine (M00028)
- Citrate cycle, first carbon oxidation, oxaloacetate => 2-oxoglutarate (M00010)
- Citrate cycle, second carbon oxidation, 2-oxoglutarate => oxaloacetate (M00011)
- Leucine biosynthesis, 2-oxoisovalerate => 2-oxoisocaproate (M00432)
